One subsystem of Path2Models BMID000000140467, a genome-scale metabolic model of Marinomonas mediterranea (strain ATCC 700492 / JCM 21426 / NBRC 103028 / MMB-1): 14 reactions and 13 genes.
The model assigns no subsystems; reactions are grouped by the KEGG pathway of their KEGG reaction, so a group may be only a fragment of its pathway. Arrows are two-way because the pipeline did not curate directions.

1. 4-carboxymethylenebut-2-en-4-olide lactonohydrolase, EC 3.1.1.45
   H2O + trans-dienelactone <=> H(+) + maleylacetate  (intracellular)
   Genes: Marme_1313 or Marme_3503 or MetaCyc_GCPW_388_MONOMER or MetaCyc_GCPW_3590_MONOMER or MetaCyc_GCPW_1344_MONOMER

2. 4-Carboxymethylenebut-2-en-4-olide lactonohydrolase, EC 3.1.1.45
   H2O + 4-carboxylatomethylenebut-2-en-4-olide <=> H(+) + maleylacetate  (intracellular)
   Genes: Marme_1313 or Marme_3503 or MetaCyc_GCPW_388_MONOMER or MetaCyc_GCPW_3590_MONOMER or MetaCyc_GCPW_1344_MONOMER

3. catechol:oxygen 1,2-oxidoreductase, EC 1.13.11.1
   2 H(+) + 2-chloro-cis,cis-muconate(2-) <=> 3-chlorocatechol + dioxygen  (intracellular)
   Genes: Marme_3628

4. catechol:oxygen 1,2-oxidoreductase, EC 1.13.11.1
   H(+) + 2,3,5-trichloro-cis,cis-muconate(2-) <=> dioxygen + 3,4,6-trichlorocatechol  (intracellular)
   Genes: Marme_3628

5. benzene,NADH:oxygene 1,2-oxidoreductase, EC 1.14.12.3
   H(+) + NADH(2-) + benzene + dioxygen <=> cis-1,2-dihydrobenzene-1,2-diol + NAD(+)  (intracellular)
   Genes: Marme_2406

6. R04258, EC 1.13.11.1
   2 H(+) + 3-chloro-cis,cis-muconate(2-) <=> 4-chlorocatechol + dioxygen  (intracellular)
   Genes: Marme_3628 or MetaCyc_GCPW_3720_MONOMER

7. tetrachlorocatechol:oxygen 1,2-oxidoreductase, EC 1.13.11.1
   H(+) + tetrachloro-cis,cis-muconate(2-) <=> dioxygen + tetrachlorocatechol  (intracellular)
   Genes: Marme_3628

8. 4-carboxymethylenebut-2-en-4-olide lactonohydrolase, EC 3.1.1.45
   H2O + 2,5-dichloro-trans-dienelactone <=> H(+) + 2,5-dichloro-4-oxohex-2-enedioate(2-)  (intracellular)
   Genes: Marme_1313 or Marme_3503

9. R05511, EC 3.1.1.45
   H2O + cis-2-chloro-4-carboxylatomethylenebut-2-en-1,4-olide <=> H(+) + 2-chloromaleylacetate  (intracellular)
   Genes: Marme_1313 or Marme_3503

10. R05390, EC 5.5.1.1
   H(+) + 3-chloro-cis,cis-muconate(2-) <=> CO(2) + Cl(-) + protoanemonin  (intracellular)
   Genes: Marme_3630

11. Protoanemonin lactonohydrolase, EC 3.1.1.45
   H2O + protoanemonin <=> H(+) + cis-Acetylacrylate  (intracellular)
   Genes: Marme_1313 or Marme_3503

12. Chloroacetic acid halidohydrolase, EC 3.8.1.10, 3.8.1.2, 3.8.1.3, 3.8.1.9
   H(+) + glycolate + Cl(-) <=> chloroacetate + H2O  (intracellular)
   Genes: Marme_2464 or MetaCyc_GCPW_2206_MONOMER or MetaCyc_GCPW_2523_MONOMER

13. 2,3,5-trichlorodienelactone lactonohydrolase, EC 3.1.1.45
   H2O + 2,3,5-Trichlorodienelactone <=> H(+) + 2,3,5-trichloromaleylacetic acid  (intracellular)
   Genes: Marme_1313 or Marme_3503

14. 2-Chloro-2,5-dihydro-5-oxofuran-2-acetate lyase (decyclizing), EC 5.5.1.7
   H(+) + 3-chloro-cis,cis-muconate(2-) <=> (2-chloro-5-oxo-2,5-dihydro-2-furyl)acetate  (intracellular)
   Genes: MetaCyc_GCPW_3722_MONOMER

Genes: Marme_1313, Marme_3503, MetaCyc_GCPW_388_MONOMER, MetaCyc_GCPW_3590_MONOMER, MetaCyc_GCPW_1344_MONOMER, Marme_3628, Marme_2464, MetaCyc_GCPW_2206_MONOMER, MetaCyc_GCPW_2523_MONOMER, Marme_2406, MetaCyc_GCPW_3720_MONOMER, Marme_3630, MetaCyc_GCPW_3722_MONOMER

Subsystem: Chlorocyclohexane and chlorobenzene degradation